# Cardiolipin Biosynthesis CL(16:0/16:1(9Z)/16:0/22:5(4Z,7Z,10Z,13Z,16Z)) (SMP0068509, PW069522)

Organism: Mus musculus
Category: Metabolic

## Summary
Cardiolipin (CL) is an important component of the inner mitochondrial membrane where it constitutes about 20% of the total lipid composition. It is essential for the optimal function of numerous enzymes that are involved in mitochondrial energy metabolism (Wikipedia). Cardiolipin biosynthesis occurs mainly in the mitochondria, but there also exists an alternative synthesis route for CDP-diacylglycerol that takes place in the endoplasmic reticulum. This second route may supplement this pathway. All membrane-localized enzymes are coloured dark green in the image. First, dihydroxyacetone phosphate (or glycerone phosphate) from glycolysis is used by the cytosolic enzyme glycerol-3-phosphate dehydrogenase [NAD(+)] to synthesize sn-glycerol 3-phosphate. Second, the mitochondrial outer membrane enzyme glycerol-3-phosphate acyltransferase esterifies an acyl-group to the sn-1 position of sn-glycerol 3-phosphate to form 1-acyl-sn-glycerol 3-phosphate (lysophosphatidic acid or LPA). Third, the enzyme 1-acyl-sn-glycerol-3-phosphate acyltransferase converts LPA into phosphatidic acid (PA or 1,2-diacyl-sn-glycerol 3-phosphate) by esterifying an acyl-group to the sn-2 position of the glycerol backbone. PA is then transferred to the inner mitochondrial membrane to continue cardiolipin synthesis. Fourth, magnesium-dependent phosphatidate cytidylyltransferase catalyzes the conversion of PA into CDP-diacylglycerol. Fifth, CDP-diacylglycerol--glycerol-3-phosphate 3-phosphatidyltransferase synthesizes phosphatidylglycerophosphate (PGP). Sixth, phosphatidylglycerophosphatase and protein-tyrosine phosphatase dephosphorylates PGP to form phosphatidylglycerol (PG). Last, cardiolipin synthase catalyzes the synthesis of cardiolipin by transferring a phosphatidyl group from a second CDP-diacylglycerol to PG. It requires a divalent metal cation cofactor.

## Proteins
Glycerol-3-phosphate acyltransferase 1, mitochondrial (Gpam, Q61586); Phosphatidylglycerophosphatase and protein-tyrosine phosphatase 1 (Ptpmt1, Q66GT5); CDP-diacylglycerol--glycerol-3-phosphate 3-phosphatidyltransferase, mitochondrial (Pgs1, Q8BHF7); Phosphatidate cytidylyltransferase 2 (Cds2, Q99L43); 1-acyl-sn-glycerol-3-phosphate acyltransferase epsilon (Agpat5, Q9D1E8); Cardiolipin synthase (CMP-forming) (Crls1, Q80ZM8); Glycerol-3-phosphate dehydrogenase [NAD(+)], cytoplasmic (Gpd1, P13707)

## Metabolites
CDP-DG(16:0/16:1(9Z)); CDP-DG(16:0/22:5(4Z,7Z,10Z,13Z,16Z)); CL(16:0/16:1(9Z)/16:0/22:5(4Z,7Z,10Z,13Z,16Z)); Coenzyme A; Cytidine monophosphate; Cytidine triphosphate; Dihydroxyacetone phosphate; Glycerol 3-phosphate; Hydrogen Ion; LPA(16:0/0:0); NAD; NADH; PA(16:0/16:1(9Z)); PG(16:0/16:1(9Z)); PGP(16:0/16:1(9Z)); Palmitoleyl-CoA; Palmityl-CoA; Phosphate; Pyrophosphate; Water

## Reactions and transport
1. NADH + Dihydroxyacetone phosphate + Hydrogen Ion => NAD + Glycerol 3-phosphate; catalyst: Glycerol-3-phosphate dehydrogenase [NAD(+)], cytoplasmic (Gpd1)
2. Palmityl-CoA + Glycerol 3-phosphate => Coenzyme A + LPA(16:0/0:0); catalyst: Glycerol-3-phosphate acyltransferase 1, mitochondrial (Gpam)
3. LPA(16:0/0:0) + Palmitoleyl-CoA => Coenzyme A + PA(16:0/16:1(9Z)); catalyst: 1-acyl-sn-glycerol-3-phosphate acyltransferase epsilon (Agpat5)
4. Transport: PA(16:0/16:1(9Z)) [Mitochondrial Outer Membrane] => PA(16:0/16:1(9Z)) [Mitochondrial Inner Membrane]
5. Cytidine triphosphate + PA(16:0/16:1(9Z)) => CDP-DG(16:0/16:1(9Z)) + Pyrophosphate; catalyst: Phosphatidate cytidylyltransferase 2 (Cds2); EC 2.7.7.41
6. CDP-DG(16:0/16:1(9Z)) + Glycerol 3-phosphate => PGP(16:0/16:1(9Z)) + Cytidine monophosphate; catalyst: CDP-diacylglycerol--glycerol-3-phosphate 3-phosphatidyltransferase, mitochondrial (Pgs1); EC 2.7.8.5
7. PGP(16:0/16:1(9Z)) + Water => PG(16:0/16:1(9Z)) + Phosphate; catalyst: Phosphatidylglycerophosphatase and protein-tyrosine phosphatase 1 (Ptpmt1)
8. PG(16:0/16:1(9Z)) + CDP-DG(16:0/22:5(4Z,7Z,10Z,13Z,16Z)) => Cytidine monophosphate + CL(16:0/16:1(9Z)/16:0/22:5(4Z,7Z,10Z,13Z,16Z)); catalyst: Cardiolipin synthase (CMP-forming) (Crls1)

## Linked pathways
Glycolysis via Dihydroxyacetone phosphate